Sulfur metabolism in Chromobacterium violaceum ATCC 12472
Subsystem of KBase model GCF_000007705.1, a genome-scale metabolic model of Chromobacterium violaceum ATCC 12472. It holds 3 reactions and 2 genes.
The model file names no subsystems; reactions are grouped by the subsystem or pathway that their identifiers have in BiGG, VMH, KEGG or MetaCyc, so a group may be only a fragment of its pathway.

- APS + trdrd => AMP + H+ + Sulfite + trdox in the cytosol. AMP,sulfite:thioredoxin-disulfide oxidoreductase(adenosine-5'-phosphosulfate-forming) (EC 1.8.4.10), encoded by CV_RS17695.
- 3 H2O + 3 NADP + H2S <=> 3 NADPH + 3 H+ + Sulfite in the cytosol. hydrogen-sulfide:NADP+ oxidoreductase (EC 1.8.1.2, 1.8.2.2), encoded by CV_RS17690.
- 3-phosphoadenylylsulfate + trdrd => Adenosine 3-5-bisphosphate + H+ + Sulfite + trdox in the cytosol. adenosine 3',5'-bisphosphate,sulfite:oxidized-thioredoxin oxidoreductase (3'-phosphoadenosine-5'-phosphosulfate -forming) (EC 1.8.4.8), encoded by CV_RS17695.

Genes: CV_RS17695, CV_RS17690